MetaCyc:guanosine ribonucleotides de novo biosynthesis in Arabidopsis thaliana
Subsystem of Model Exported from COBRA Toolbox (emilpaulitz/PCM), a genome-scale metabolic model of Arabidopsis thaliana. It holds 4 reactions and 12 genes.

1. ATP:GDP phosphotransferase, EC 2.7.4.6
   Adenosine 5-triphosphate + Guanosine diphosphate → Adenosine 5-diphosphate + Guanosine triphosphate  (chloroplast)
   Genes: LOC4352460 or lcl_NC_029267.1_prot_XP_015618263.1_1817 or lcl_NC_029267.1_prot_XP_025877982.1_1818

2. ATP:GMP phosphotransferase, EC 2.7.4.8
   Adenosine 5-triphosphate + GMP ⇌ Adenosine 5-diphosphate + Guanosine diphosphate + 2 H+, proton  (chloroplast)
   Genes: AT3G06200 [At3g06200]
   Note: Imported from aragem model, gpr from Uniprot

3. IMP:NAD+ oxidoreductase, EC 1.1.1.205
   H2O, water + Nicotinamide adenine dinucleotide + H+, proton + Inosine 5-Monophosphate ⇌ Nicotinamide adenine dinucleotide - reduced + Xanthosine 5'-phosphate  (chloroplast)
   Genes: GRMZM2G035042_T01.CDS
   Note: Evidence and GPR from Uniprot or BRENDA

4. xanthosine-5'-phosphate:L-glutamine amido-ligase (AMP-forming), EC 6.3.5.2
   H2O, water + Adenosine 5-triphosphate + Glutamine + Xanthosine 5'-phosphate → Diphosphate, Pyrophosphate + Adenosine 5-monophosphate + Glutamate + 2 H+, proton + GMP  (chloroplast)
   Genes: GRMZM2G029573_T02.CDS or GRMZM2G029573_T03.CDS or GRMZM2G029573_T04.CDS or GRMZM2G147450_T03.CDS or GRMZM2G147450_T01.CDS or GRMZM2G147450_T02.CDS or GRMZM2G029573_T01.CDS
   Note: Evidence and GPR from Uniprot or BRENDA